One subsystem of 2702.471 (emmamglass/bacterialvaginosis_interactions), a genome-scale metabolic model of Gardnerella vaginalis: 3 reactions and 5 genes.
The model file names no subsystems; reactions are grouped by the subsystem or pathway that their identifiers have in BiGG, VMH, KEGG or MetaCyc, so a group may be only a fragment of its pathway.
Identifiers like gva:HMPREF0424_0917 are KEGG genes, often of other species, which seem to stand in for this genome's matching genes.

- Carbamate + ATP ⇌ ADP + Carbamoylphosphate in the cytosol. ATP:carbamate phosphotransferase (EC 2.7.2.2), encoded by gva:HMPREF0424_0917 or haxi:HAALTHF_04080n or gva:HMPREF0424_0918.
- Nitrite + 3 NADH + 4 H+ → NH4OH + H2O + 3 NAD in the cytosol. ammonium-hydroxide:NADP+ oxidoreductase (EC 1.7.1.4), encoded by mah:MEALZ_2286.
- N2 + 16 H2O + 16 ATP + 8 Reducedferredoxin ⇌ H2 + 16 ADP + 16 Phosphate + 2 NH3 + 6 H+ + 8 Oxidizedferredoxin in the cytosol. reduced ferredoxin:dinitrogen oxidoreductase (ATP-hydrolysing) (EC 1.18.6.1), encoded by mdv:C5Q96_04625.

Subsystem: Nitrogen metabolism